Pathway: Alanine, aspartate and glutamate metabolism - Limosilactobacillus reuteri I5007
KEGG pathway lrt00250
Organism: Limosilactobacillus reuteri I5007 (Prokaryotes > Bacteria > Bacilli > Limosilactobacillus)
Projected from a reference pathway through KEGG orthologs, so not all of it need apply to this organism.
Class: Metabolism > Amino acid metabolism

Reactions
- L-Glutamate => L-Glutamine. ATP + L-Glutamate + Ammonia <=> ADP + Orthophosphate + L-Glutamine (R00253, EC 6.3.1.2). Catalysed by glutamine synthetase: LRI_0768.
- L-Glutamine => Ammonia + L-Glutamate. L-Glutamine + H2O <=> L-Glutamate + Ammonia (R00256, EC 3.5.1.2, 6.3.5.5). Catalysed by glutaminase: LRI_0713, LRI_1709; carbamoyl-phosphate synthase large subunit: carB (LRI_0093), LRI_1036; carbamoyl-phosphate synthase small subunit: LRI_0094, LRI_1037; phosphoribosylformylglycinamidine synthase subunit PurQ / glutaminase: LRI_1818.
- L-Glutamine => Carbamoyl phosphate. 2 ATP + L-Glutamine + HCO3- + H2O <=> 2 ADP + Orthophosphate + L-Glutamate + Carbamoyl phosphate (R00575, EC 6.3.5.5). Catalysed by carbamoyl-phosphate synthase large subunit: carB, LRI_1036; carbamoyl-phosphate synthase small subunit: LRI_0094, LRI_1037.
- 2-Oxoglutaramate => 2-Oxoglutarate. 2-Oxoglutaramate + H2O <=> 2-Oxoglutarate + Ammonia (R00269, EC 3.5.1.3). Catalysed by omega-amidase: LRI_1592.
- L-Glutamine => D-Glucosamine 6-phosphate. L-Glutamine + D-Fructose 6-phosphate <=> L-Glutamate + D-Glucosamine 6-phosphate (R00768, EC 2.6.1.16). Catalysed by glutamine---fructose-6-phosphate transaminase (isomerizing): LRI_1522.
- L-Glutamine => 5-Phosphoribosylamine. 5-Phosphoribosylamine + Diphosphate + L-Glutamate <=> L-Glutamine + 5-Phospho-alpha-D-ribose 1-diphosphate + H2O (R01072, EC 2.4.2.14). Catalysed by amidophosphoribosyltransferase: LRI_1816.
- 2-Oxosuccinamate => Oxaloacetate. 2-Oxosuccinamate + H2O <=> Oxaloacetate + Ammonia (R00348, EC 3.5.1.3). Catalysed by omega-amidase: LRI_1592.
- L-Aspartate => L-Asparagine. ATP + L-Aspartate + Ammonia <=> AMP + Diphosphate + L-Asparagine (R00483, EC 6.3.1.1). Catalysed by aspartate--ammonia ligase: LRI_0146.
- L-Asparagine => L-Aspartate. L-Asparagine + H2O <=> L-Aspartate + Ammonia (R00485, EC 3.5.1.1). Catalysed by L-asparaginase: LRI_0128.
- L-Aspartate <=> D-Aspartate (R00491, EC 5.1.1.13). Catalysed by aspartate racemase: LRI_1656.
- L-Aspartate <=> L-Asparagine. ATP + L-Aspartate + L-Glutamine + H2O <=> AMP + Diphosphate + L-Asparagine + L-Glutamate (R00578, EC 6.3.5.4). Catalysed by asparagine synthase (glutamine-hydrolysing): LRI_1885.
- L-Aspartate => N6-(1,2-Dicarboxyethyl)-AMP. GTP + IMP + L-Aspartate <=> GDP + Orthophosphate + N6-(1,2-Dicarboxyethyl)-AMP (R01135, EC 6.3.4.4). Catalysed by adenylosuccinate synthase: LRI_0080.
- N6-(1,2-Dicarboxyethyl)-AMP => Fumarate. N6-(1,2-Dicarboxyethyl)-AMP <=> Fumarate + AMP (R01083, EC 4.3.2.2). Catalysed by adenylosuccinate lyase: LRI_1821.
- L-Aspartate => N-Carbamoyl-L-aspartate. Carbamoyl phosphate + L-Aspartate <=> Orthophosphate + N-Carbamoyl-L-aspartate (R01397, EC 2.1.3.2). Catalysed by aspartate carbamoyltransferase catalytic subunit: pyrB (LRI_1835).
- L-Aspartate => N-(L-Arginino)succinate. ATP + L-Citrulline + L-Aspartate <=> AMP + Diphosphate + N-(L-Arginino)succinate (R01954, EC 6.3.4.5). Catalysed by argininosuccinate synthase: LRI_1177.
- N-(L-Arginino)succinate => Fumarate. N-(L-Arginino)succinate <=> Fumarate + L-Arginine (R01086, EC 4.3.2.1). Catalysed by argininosuccinate lyase: LRI_1176.
